# De Novo Triacylglycerol Biosynthesis TG(14:0/18:2(9Z,12Z)/20:1(11Z)) (SMP0072861, PW073877)

Organism: Bos taurus
Category: Metabolic

## Description
A triglyceride (TG, triacylglycerol, TAG, or triacylglyceride) is an ester derived from glycerol and three fatty acids. Triglycerides are the main constituents of body fat in humans and other animals, as well as vegetable fat. They are also present in the blood to enable the bidirectional transference of adipose fat and blood glucose from the liver, and are a major component of human skin oils (Wikipedia). De novo biosynthesis of triglycerides is also known as the phosphatidic acid pathway, and it is mainly associated with the liver and adipose tissue. All membrane-localized enzymes are coloured dark green in the image. First, dihydroxyacetone phosphate (or glycerone phosphate) from glycolysis is used by the cytosolic enzyme glycerol-3-phosphate dehydrogenase [NAD(+)] to synthesize sn-glycerol 3-phosphate. Second, the mitochondrial outer membrane enzyme glycerol-3-phosphate acyltransferase esterifies an acyl-group to the sn-1 position of sn-glycerol 3-phosphate to form 1-acyl-sn-glycerol 3-phosphate (lysophosphatidic acid or LPA). The next three steps are localized to the endoplasmic reticulum membrane. The enzyme 1-acyl-sn-glycerol-3-phosphate acyltransferase converts LPA into phosphatidic acid (1,2-diacyl-sn-glycerol 3-phosphate) by esterifying an acyl-group to the sn-2 position of the glycerol backbone. Next, magnesium-dependent phosphatidate phosphatase catalyzes the conversion of phosphatidic acid into diacylglycerol. Last, the enzyme diacylglycerol O-acyltransferase synthesizes triacylglycerol from diacylglycerol and a fatty acyl-CoA.

## Reactions and transport
1. NADH + Dihydroxyacetone phosphate + Hydrogen Ion => NAD + Glycerol 3-phosphate; catalysed by Glycerol-3-phosphate dehydrogenase [NAD(+)], cytoplasmic (GPD1)
2. Tetradecanoyl-CoA + Glycerol 3-phosphate => Coenzyme A + LPA(14:0/0:0); catalysed by Dihydroxyacetone phosphate acyltransferase (GNPAT)
3. Transport: LPA(14:0/0:0) [Mitochondrial Outer Membrane] => LPA(14:0/0:0) [Endoplasmic Reticulum Membrane]
4. Linoleoyl-CoA + LPA(14:0/0:0) => Coenzyme A + PA(14:0/18:2(9Z,12Z)); catalysed by 1-acyl-sn-glycerol-3-phosphate acyltransferase alpha (AGPAT1)
5. Water + PA(14:0/18:2(9Z,12Z)) => DG(14:0/18:2(9Z,12Z)/0:0) + Phosphate; catalysed by Lipin 1 (LPIN1)
6. Gondoyl-CoA + DG(14:0/18:2(9Z,12Z)/0:0) => Coenzyme A + TG(14:0/18:2(9Z,12Z)/20:1(11Z)); catalysed by Diacylglycerol O-acyltransferase 1 (DGAT1)

## Linked pathways
Glycolysis via Dihydroxyacetone phosphate

## Proteins
Glycerol-3-phosphate dehydrogenase [NAD(+)], cytoplasmic (GPD1, Q5EA88); Dihydroxyacetone phosphate acyltransferase (GNPAT, A4IF87); Lipin 1 (LPIN1, E1BPE8); Diacylglycerol O-acyltransferase 1 (DGAT1, Q8MK44); 1-acyl-sn-glycerol-3-phosphate acyltransferase alpha (AGPAT1, Q95JH2)

## Metabolites
Coenzyme A; DG(14:0/18:2(9Z,12Z)/0:0); Dihydroxyacetone phosphate; Glycerol 3-phosphate; Gondoyl-CoA; Hydrogen Ion; LPA(14:0/0:0); Linoleoyl-CoA; NAD; NADH; PA(14:0/18:2(9Z,12Z)); Phosphate; TG(14:0/18:2(9Z,12Z)/20:1(11Z)); Tetradecanoyl-CoA; Water